AGORA2 Acinetobacter calcoaceticus TG19593: Glycerophospholipid metabolism (part 2 of 2)
Organism: Acinetobacter calcoaceticus TG19593
193 reactions and 69 genes.

102. isotetradecanoyl-Phosphatidylglycerophosphate phosphohydrolase, EC 3.1.3.27
   H2O + Phosphatidylglycerophosphate (12-methyltridecanoyl, iso-C14) → Phosphatidylglycerol (12-methyltridecanoyl, iso-C14) + phosphate  (cytosol)
   Genes: B791_RS0106610 or WP_004640104.1

103. isotetradecanoyl-CDPdiacylglycerol-serine O-phosphatidyltransferase, EC 2.7.8.8
   CDP-1,2-diisotetradecanoylglycerol (12-methyl-tridecanoyl, iso-C14) + L-serine → CMP + H+ + Phosphatidylserine (12-methyl-tridecanoyl, iso-C14)  (cytosol)
   Genes: WP_003653582.1 or B791_RS0100010

104. isotetradecanoyl-phosphatidylserine decarboxylase, EC 4.1.1.65
   H+ + Phosphatidylserine (12-methyl-tridecanoyl, iso-C14) → CO2 + Phosphatidylethanolamine (12-methyl-tridecanoyl, iso-C14)  (cytosol)
   Genes: B791_RS0106545 or WP_017391080.1

105. isopentadecanoyl-glycerol-3-phosphate O-acyltransferase, EC 2.3.1.15
   Glycerol 3-phosphate + H+ + fa3coa,Iso-C15:0 CoA Isopentadecanoyl-CoA → 1-isopentadecanoyl-sn-glycerol 3-phosphate (13-methyl-tetradecanoyl, iso-C15) + CoA  (cytosol)
   Genes: B791_RS0100395

106. isopentadecanoyl-1-acylglycerol-3-phosphate O-acyltransferase, EC 2.3.1.51
   1-isopentadecanoyl-sn-glycerol 3-phosphate (13-methyl-tetradecanoyl, iso-C15) + fa3coa,Iso-C15:0 CoA Isopentadecanoyl-CoA → CoA + H+ + 1,2-diisopentadecanoyl-sn-glycerol 3-phosphate (13-methyl-tetradecanoyl, iso-C15)  (cytosol)
   Genes: B791_RS0110290 or B791_RS0118280

107. isopentadecanoyl-phosphatidate cytidylyltransferase, EC 2.7.7.41
   CTP + H+ + 1,2-diisopentadecanoyl-sn-glycerol 3-phosphate (13-methyl-tetradecanoyl, iso-C15) → CDP-1,2-diisopentadecanoylglycerol (13-methyl-tetradecanoyl, iso-C15) + Diphosphate  (cytosol)
   Genes: B791_RS0115730

108. isopentadecanoyl-CDPdiacylglycerolsn-glycerol-3-phosphate 3-phosphatidyltransferase, EC 2.7.8.5
   CDP-1,2-diisopentadecanoylglycerol (13-methyl-tetradecanoyl, iso-C15) + Glycerol 3-phosphate → CMP + H+ + Phosphatidylglycerophosphate (13-methyltetradecanoyl, iso-C15)  (cytosol)
   Genes: B791_RS0109335 or WP_005037212.1

109. isopentadecanoyl-Phosphatidylglycerophosphate phosphohydrolase, EC 3.1.3.27
   H2O + Phosphatidylglycerophosphate (13-methyltetradecanoyl, iso-C15) → Phosphatidylglycerol (13-methyltetradecanoyl, iso-C15) + phosphate  (cytosol)
   Genes: B791_RS0106610 or WP_004640104.1

110. isopentadecanoyl-CDPdiacylglycerol-serine O-phosphatidyltransferase, EC 2.7.8.8
   CDP-1,2-diisopentadecanoylglycerol (13-methyl-tetradecanoyl, iso-C15) + L-serine → CMP + H+ + Phosphatidylserine (13-methyl-tetradecanoyl, iso-C15)  (cytosol)
   Genes: WP_003653582.1 or B791_RS0100010

111. isopentadecanoyl-phosphatidylserine decarboxylase, EC 4.1.1.65
   H+ + Phosphatidylserine (13-methyl-tetradecanoyl, iso-C15) → CO2 + Phosphatidylethanolamine (13-methyl-tetradecanoyl, iso-C15)  (cytosol)
   Genes: WP_017391080.1 or B791_RS0106545

112. isohexadecanoyl-glycerol-3-phosphate O-acyltransferase, EC 2.3.1.15
   Glycerol 3-phosphate + H+ + fa6coa,Iso-C16:0 CoA Isohexadecanoyl-CoA → 1-isohexadecanoyl-sn-glycerol 3-phosphate (14-methyl-pentadecanoyl, iso-C16) + CoA  (cytosol)
   Genes: B791_RS0100395

113. isohexadecanoyl-1-acylglycerol-3-phosphate O-acyltransferase, EC 2.3.1.51
   1-isohexadecanoyl-sn-glycerol 3-phosphate (14-methyl-pentadecanoyl, iso-C16) + fa6coa,Iso-C16:0 CoA Isohexadecanoyl-CoA → CoA + H+ + 1,2-diisohexadecanoyl-sn-glycerol 3-phosphate (14-methyl-pentadecanoyl, iso-C16)  (cytosol)
   Genes: B791_RS0110290 or B791_RS0118280

114. isohexadecanoyl-phosphatidate cytidylyltransferase, EC 2.7.7.41
   CTP + H+ + 1,2-diisohexadecanoyl-sn-glycerol 3-phosphate (14-methyl-pentadecanoyl, iso-C16) → CDP-1,2-diisohexadecanoylglycerol (14-methyl-pentadecanoyl, iso-C16) + Diphosphate  (cytosol)
   Genes: B791_RS0115730

115. isohexadecanoyl-CDPdiacylglycerolsn-glycerol-3-phosphate 3-phosphatidyltransferase, EC 2.7.8.5
   CDP-1,2-diisohexadecanoylglycerol (14-methyl-pentadecanoyl, iso-C16) + Glycerol 3-phosphate → CMP + H+ + Phosphatidylglycerophosphate (14-methylpentadecanoyl, iso-C16)  (cytosol)
   Genes: B791_RS0109335 or WP_005037212.1

116. isohexadecanoyl-Phosphatidylglycerophosphate phosphohydrolase, EC 3.1.3.27
   H2O + Phosphatidylglycerophosphate (14-methylpentadecanoyl, iso-C16) → Phosphatidylglycerol (14-methylpentadecanoyl, iso-C16) + phosphate  (cytosol)
   Genes: B791_RS0106610 or WP_004640104.1

117. isohexadecanoyl-CDPdiacylglycerol-serine O-phosphatidyltransferase, EC 2.7.8.8
   CDP-1,2-diisohexadecanoylglycerol (14-methyl-pentadecanoyl, iso-C16) + L-serine → CMP + H+ + Phosphatidylserine (14-methyl-pentadecanoyl, iso-C16)  (cytosol)
   Genes: WP_003653582.1 or B791_RS0100010

118. isohexadecanoyl-phosphatidylserine decarboxylase, EC 4.1.1.65
   H+ + Phosphatidylserine (14-methyl-pentadecanoyl, iso-C16) → CO2 + Phosphatidylethanolamine (14-methyl-pentadecanoyl, iso-C16)  (cytosol)
   Genes: B791_RS0106545 or WP_017391080.1

119. isoheptadecanoyl-glycerol-3-phosphate O-acyltransferase, EC 2.3.1.15
   Glycerol 3-phosphate + fa11coa, Iso-C17:0 CoA Isoheptadecanoyl-CoA → 1-isoheptadecanoyl-sn-glycerol 3-phosphate (15-methyl-hexadecanoyl, iso-C17) + CoA  (cytosol)
   Genes: B791_RS0100395

120. isoheptadecanoyl-1-acylglycerol-3-phosphate O-acyltransferase, EC 2.3.1.51
   1-isoheptadecanoyl-sn-glycerol 3-phosphate (15-methyl-hexadecanoyl, iso-C17) + fa11coa, Iso-C17:0 CoA Isoheptadecanoyl-CoA → CoA + 1,2-diisoheptadecanoyl-sn-glycerol 3-phosphate (15-methyl-hexadecanoyl, iso-C17)  (cytosol)
   Genes: B791_RS0110290 or B791_RS0118280

121. isoheptadecanoyl-phosphatidate cytidylyltransferase, EC 2.7.7.41
   CTP + H+ + 1,2-diisoheptadecanoyl-sn-glycerol 3-phosphate (15-methyl-hexadecanoyl, iso-C17) → CDP-1,2-diisoheptadecanoylglycerol (15-methyl-hexadecanoyl, iso-C17) + Diphosphate  (cytosol)
   Genes: B791_RS0115730

122. isoheptadecanoyl-CDPdiacylglycerolsn-glycerol-3-phosphate 3-phosphatidyltransferase, EC 2.7.8.5
   CDP-1,2-diisoheptadecanoylglycerol (15-methyl-hexadecanoyl, iso-C17) + Glycerol 3-phosphate → CMP + H+ + Phosphatidylglycerophosphate (15-methyl-hexadecanoyl, iso-C17)  (cytosol)
   Genes: B791_RS0109335 or WP_005037212.1

123. isoheptadecanoyl-Phosphatidylglycerophosphate phosphohydrolase, EC 3.1.3.27
   H2O + Phosphatidylglycerophosphate (15-methyl-hexadecanoyl, iso-C17) → Phosphatidylglycerol (15-methyl-hexadecanoyl, iso-C17) + phosphate  (cytosol)
   Genes: WP_004640104.1 or B791_RS0106610

124. isoheptadecanoyl-CDPdiacylglycerol-serine O-phosphatidyltransferase, EC 2.7.8.8
   CDP-1,2-diisoheptadecanoylglycerol (15-methyl-hexadecanoyl, iso-C17) + L-serine → CMP + H+ + Phosphatidylserine (15-methyl-hexadecanoyl, iso-C17)  (cytosol)
   Genes: WP_003653582.1 or B791_RS0100010

125. isoheptadecanoyl-phosphatidylserine decarboxylase, EC 4.1.1.65
   H+ + Phosphatidylserine (15-methyl-hexadecanoyl, iso-C17) → CO2 + Phosphatidylethanolamine (15-methyl-hexadecanoyl, iso-C17)  (cytosol)
   Genes: B791_RS0106545 or WP_017391080.1

126. Glycerol-3-Phosphate Dehydrogenase (NAD), EC 1.1.1.94
   Glycerol 3-phosphate + NAD+ ⇌ Dihydroxyacetone phosphate + H+ + NADH  (cytosol)
   Genes: B791_RS0114100 or B791_RS0114100

127. Alkaline Phosphatase, EC 3.1.3.1
   Dihydroxyacetone phosphate + H2O → glycerone + phosphate  (cytosol)
   Genes: WP_017391306.1 or B791_RS0108550 or WP_017391184.1

128. glycerol-3-phosphate dehydrogenase (NADP), EC 1.1.1.94
   Glycerol 3-phosphate + NADP+ → Dihydroxyacetone phosphate + H+ + NADPH  (cytosol)
   Genes: B791_RS0114100 or B791_RS0114100

129. glycerol-3-phosphate dehydrogenase (ubiquinone-8), EC 1.1.99.5
   Glycerol 3-phosphate + Ubiquinone-8 → Dihydroxyacetone phosphate + Ubiquinol-8  (cytosol)
   Genes: WP_003650743.1 or WP_017391188.1

130. glycerol-3-phosphate dehydrogenase (menaquinone-8), EC 1.1.99.5
   Glycerol 3-phosphate + Menaquinone 8 → Dihydroxyacetone phosphate + Menaquinol 8  (cytosol)
   Genes: B791_RS0107520

131. glycerol-3-phosphate dehydrogenase (demethylmenaquinone-8), EC 1.1.99.5
   2-Demethylmenaquinone 8 + Glycerol 3-phosphate → 2-Demethylmenaquinol 8 + Dihydroxyacetone phosphate  (cytosol)
   Genes: B791_RS0107520

132. glycerol 3 phosphate dehydrogenase FAD irreversible
   FAD + Glycerol 3-phosphate → Dihydroxyacetone phosphate + FADH2  (cytosol)
   Genes: B791_RS0107520 or (WP_017391188.1 or WP_003650743.1)

133. Phosphatidylserine syntase (n-C14:0), EC 2.7.8.8
   CDP-1,2-ditetradecanoylglycerol + L-serine → CMP + H+ + phosphatidylserine (ditetradecanoyl, n-C14:0)  (cytosol)
   Genes: B791_RS0100010 or WP_003653582.1

134. Phosphatidylserine decarboxylase (n-C14:0), EC 4.1.1.65
   H+ + phosphatidylserine (ditetradecanoyl, n-C14:0) → CO2 + phosphatidylethanolamine (ditetradecanoyl, n-C14:0)  (cytosol)
   Genes: B791_RS0106545 or WP_017391080.1

135. N-Acyl-L-amino-acid amidohydrolase
   N-Acyl-L-amino acid + H2O ⇌ R total + H+ + L-2-Amino acid  (cytosol)
   Genes: WP_017392493.1

136. 1,2-Diacyl-3-beta-D-galactosyl-sn-glycerol acylhydrolase
   D-Galactosyldiacylglycerol + 2 H2O ⇌ Galactosylglycerol + 2 R total + 2 H+  (cytosol)
   Genes: WP_017391564.1

137. 6-carboxyhexanoate-CoA ligase, EC 6.2.1.14
   ATP + CoA + Pimelate → AMP + Pimeloyl-CoA + Diphosphate  (cytosol)

138. diacylglycerol kinase (n-C12:0), EC 2.7.1.107
   1,2-Diacyl-sn-glycerol (didodecanoyl, n-C12:0) + ATP → ADP + H+ + 1,2-didodecanoyl-sn-glycerol 3-phosphate  (cytosol)
   Genes: WP_005038746.1 or WP_017391189.1 or B791_RS0112350 or DY143_RS14900 [WP_003654807.1]

139. diacylglycerol kinase (n-C14:0), EC 2.7.1.107
   1,2-Diacyl-sn-glycerol (ditetradecanoyl, n-C14:0) + ATP → ADP + H+ + 1,2-ditetradecanoyl-sn-glycerol 3-phosphate  (cytosol)
   Genes: WP_005038746.1 or WP_017391189.1 or B791_RS0112350 or DY143_RS14900 [WP_003654807.1]

140. diacylglycerol kinase (n-C14:1), EC 2.7.1.107
   1,2-Diacyl-sn-glycerol (ditetradec-7-enoyl, n-C14:1) + ATP → ADP + H+ + 1,2-ditetradec-7-enoyl-sn-glycerol 3-phosphate  (cytosol)
   Genes: DY143_RS14900 [WP_003654807.1] or B791_RS0112350 or WP_017391189.1 or WP_005038746.1

141. diacylglycerol kinase (n-C16:0), EC 2.7.1.107
   1,2-Diacyl-sn-glycerol (dihexadecanoyl, n-C16:0) + ATP → ADP + H+ + 1,2-dihexadecanoyl-sn-glycerol 3-phosphate  (cytosol)
   Genes: DY143_RS14900 [WP_003654807.1] or B791_RS0112350 or WP_017391189.1 or WP_005038746.1

142. diacylglycerol kinase (n-C16:1), EC 2.7.1.107
   1,2-Diacyl-sn-glycerol (dihexadec-9-enoyl, n-C16:1) + ATP → ADP + H+ + 1,2-dihexadec-9-enoyl-sn-glycerol 3-phosphate  (cytosol)
   Genes: WP_005038746.1 or WP_017391189.1 or B791_RS0112350 or DY143_RS14900 [WP_003654807.1]

143. diacylglycerol kinase (n-C18:0), EC 2.7.1.107
   1,2-Diacyl-sn-glycerol (dioctadecanoyl, n-C18:0) + ATP → ADP + H+ + 1,2-dioctadecanoyl-sn-glycerol 3-phosphate  (cytosol)
   Genes: DY143_RS14900 [WP_003654807.1] or B791_RS0112350 or WP_005038746.1 or WP_017391189.1

144. diacylglycerol kinase (n-C18:1), EC 2.7.1.107
   1,2-Diacyl-sn-glycerol (dioctadec-11-enoyl, n-C18:1) + ATP → ADP + H+ + 1,2-dioctadec-11-enoyl-sn-glycerol 3-phosphate  (cytosol)
   Genes: WP_005038746.1 or WP_017391189.1 or DY143_RS14900 [WP_003654807.1] or B791_RS0112350

145. Glycerophosphodiester Phosphodiesterase (Glycerophosphocholine), EC 3.1.4.2, 3.1.4.46
   sn-Glycero-3-phosphocholine + H2O → Choline + Glycerol 3-phosphate + H+  (cytosol)
   Genes: WP_017391783.1 or B791_RS0117570 or B791_RS0112360 or B791_RS0106980 or WP_017392440.1

146. Choline dehydrogenase (NADP)
   Choline + NADP+ ⇌ betaine aldehyde + H+ + NADPH  (cytosol)
   Genes: B791_RS0118480 or B791_RS0115040 or WP_017391912.1 or B791_RS0113450 or WP_017392120.1 or B791_RS0104480 or B791_RS0106820 or DY143_RS12905 [WP_003655435.1] or WP_017392173.1 or B791_RS0115385 or WP_017391110.1

147. Phosphatidylcholine:Sterol O-Acyltransferase, EC 2.3.1.43
   cholesterol + Phosphatidylcholine → lysophosphatidylcholine + cholesterol ester  (cytosol)
   Genes: B791_RS0116445 or WP_017392287.1

148. Lysolecithin 2,3-acylmutase
   2-Acyl-Sn-Glycero-3-Phosphocholine ⇌ lysophosphatidylcholine  (cytosol)
   Genes: WP_017391040.1 or B791_RS0106220

149. anteisoheptadecanoyl-Diacylglycerol kinase, EC 2.7.1.107
   1,2-Dianteisoheptadecanoyl-sn-glycerol + ATP → ADP + H+ + 1,2-dianteisoheptadecanoyl-sn-glycerol 3-phosphate (14-methyl-hexadecanoyl, anteiso-C17)  (cytosol)
   Genes: WP_017391189.1 or WP_005038746.1 or DY143_RS14900 [WP_003654807.1] or B791_RS0112350

150. anteisopentadecanoyl-Diacylglycerol kinase, EC 2.7.1.107
   1,2-Dianteisopentadecanoyl-sn-glycerol + ATP → ADP + H+ + 1,2-dianteisopentadecanoyl-sn-glycerol 3-phosphate (12-methyl-tetradecanoyl, anteiso-C15)  (cytosol)
   Genes: WP_017391189.1 or WP_005038746.1 or DY143_RS14900 [WP_003654807.1] or B791_RS0112350

151. isoheptadecanoyl-Diacylglycerol kinase, EC 2.7.1.107
   1,2-Diisoheptadecanoyl-sn-glycerol + ATP → ADP + H+ + 1,2-diisoheptadecanoyl-sn-glycerol 3-phosphate (15-methyl-hexadecanoyl, iso-C17)  (cytosol)
   Genes: WP_005038746.1 or WP_017391189.1 or B791_RS0112350 or DY143_RS14900 [WP_003654807.1]

152. isohexadecanoyl-Diacylglycerol kinase, EC 2.7.1.107
   1,2-Diisohexadecanoyl-sn-glycerol + ATP → ADP + H+ + 1,2-diisohexadecanoyl-sn-glycerol 3-phosphate (14-methyl-pentadecanoyl, iso-C16)  (cytosol)
   Genes: WP_017391189.1 or WP_005038746.1 or DY143_RS14900 [WP_003654807.1] or B791_RS0112350

153. isopentadecanoyl-Diacylglycerol kinase, EC 2.7.1.107
   1,2-Diisopentadecanoyl-sn-glycerol + ATP → ADP + H+ + 1,2-diisopentadecanoyl-sn-glycerol 3-phosphate (13-methyl-tetradecanoyl, iso-C15)  (cytosol)
   Genes: WP_017391189.1 or WP_005038746.1 or DY143_RS14900 [WP_003654807.1] or B791_RS0112350

154. isotetradecanoyl-Diacylglycerol kinase, EC 2.7.1.107
   1,2-Diisotetradecanoyl-sn-glycerol + ATP → ADP + H+ + 1,2-diisotetradecanoyl-sn-glycerol 3-phosphate (12-methyl-tridecanoyl, iso-C14)  (cytosol)
   Genes: WP_005038746.1 or WP_017391189.1 or B791_RS0112350 or DY143_RS14900 [WP_003654807.1]

155. Lysophospholipase L1 (2-acylglycerophosphoethanolamine, n-C12:0), EC 3.1.1.5
   1-Acyl-sn-glycero-3-phosphoethanolamine (n-C12:0) + H2O → laurate + sn-Glycero-3-phosphoethanolamine + H+  (cytosol)
   Genes: B791_RS0113825 or B791_RS0115035 or WP_003655110.1 or B791_RS0113620 or B791_RS0115410

156. Glycerophosphodiester phosphodiesterase (Glycerophosphoethanolamine), EC 3.1.4.46
   sn-Glycero-3-phosphoethanolamine + H2O → Ethanolamine + Glycerol 3-phosphate + H+  (cytosol)
   Genes: WP_017391783.1 or B791_RS0117570 or WP_017392440.1 or B791_RS0112360 or B791_RS0106980

157. Lysophospholipase L1 (2-acylglycerophosphoethanolamine, n-C14:0), EC 3.1.1.5
   1-Acyl-sn-glycero-3-phosphoethanolamine (n-C14:0) + H2O → sn-Glycero-3-phosphoethanolamine + H+ + tetradecanoate (n-C14:0)  (cytosol)
   Genes: B791_RS0113620 or B791_RS0115410 or WP_003655110.1 or B791_RS0115035 or B791_RS0113825

158. Lysophospholipase L1 (2-acylglycerophosphoethanolamine, n-C14:1), EC 3.1.1.5
   1-Acyl-sn-glycero-3-phosphoethanolamine (n-C14:1) + H2O → sn-Glycero-3-phosphoethanolamine + H+ + tetradecenoate (n-C14:1)  (cytosol)
   Genes: B791_RS0113825 or B791_RS0115035 or WP_003655110.1 or B791_RS0113620 or B791_RS0115410

159. Lysophospholipase L1 (2-acylglycerophosphoethanolamine, n-C16:0), EC 3.1.1.5
   1-Acyl-sn-glycero-3-phosphoethanolamine (n-C16:0) + H2O → sn-Glycero-3-phosphoethanolamine + H+ + Hexadecanoate (n-C16:0)  (cytosol)
   Genes: B791_RS0115035 or B791_RS0113825 or B791_RS0115410 or B791_RS0113620 or WP_003655110.1

160. Lysophospholipase L1 (2-acylglycerophosphoethanolamine, n-C16:1), EC 3.1.1.5
   1-Acyl-sn-glycero-3-phosphoethanolamine (n-C16:1) + H2O → sn-Glycero-3-phosphoethanolamine + H+ + Hexadecenoate (n-C16:1)  (cytosol)
   Genes: B791_RS0115035 or B791_RS0113825 or B791_RS0115410 or B791_RS0113620 or WP_003655110.1

161. Lysophospholipase L1 (2-acylglycerophosphoethanolamine, n-C18:0), EC 3.1.1.5
   1-Acyl-sn-glycero-3-phosphoethanolamine (n-C18:0) + H2O → sn-Glycero-3-phosphoethanolamine + H+ + octadecanoate (n-C18:0)  (cytosol)
   Genes: B791_RS0115410 or B791_RS0113620 or WP_003655110.1 or B791_RS0115035 or B791_RS0113825

162. Lysophospholipase L1 (2-acylglycerophosphoethanolamine, n-C18:1), EC 3.1.1.5
   1-Acyl-sn-glycero-3-phosphoethanolamine (n-C18:1) + H2O → sn-Glycero-3-phosphoethanolamine + H+ + octadecenoate (n-C18:1)  (cytosol)
   Genes: B791_RS0113620 or B791_RS0115410 or WP_003655110.1 or B791_RS0115035 or B791_RS0113825

163. Lysophospholipase L1 (2-acylglycerophosphoglycerol, n-C12:0), EC 3.1.1.5
   1-Acyl-sn-glycero-3-phosphoglycerol (n-C12:0) + H2O → laurate + Glycerophosphoglycerol + H+  (cytosol)
   Genes: WP_003655110.1 or B791_RS0113620 or B791_RS0115410 or B791_RS0113825 or B791_RS0115035

164. Glycerophosphodiester phosphodiesterase (Glycerophosphoglycerol), EC 3.1.4.46
   Glycerophosphoglycerol + H2O → Glycerol 3-phosphate + Glycerol + H+  (cytosol)
   Genes: WP_017391783.1 or B791_RS0117570 or B791_RS0106980 or B791_RS0112360 or WP_017392440.1

165. Lysophospholipase L1 (2-acylglycerophosphoglycerol, n-C14:0), EC 3.1.1.5
   1-Acyl-sn-glycero-3-phosphoglycerol (n-C14:0) + H2O → Glycerophosphoglycerol + H+ + tetradecanoate (n-C14:0)  (cytosol)
   Genes: B791_RS0115410 or B791_RS0113620 or WP_003655110.1 or B791_RS0115035 or B791_RS0113825

166. Lysophospholipase L1 (2-acylglycerophosphoglycerol, n-C14:1), EC 3.1.1.5
   1-Acyl-sn-glycero-3-phosphoglycerol (n-C14:1) + H2O → Glycerophosphoglycerol + H+ + tetradecenoate (n-C14:1)  (cytosol)
   Genes: B791_RS0115035 or B791_RS0113825 or B791_RS0115410 or B791_RS0113620 or WP_003655110.1

167. Lysophospholipase L1 (2-acylglycerophosphoglycerol, n-C16:0), EC 3.1.1.5
   1-Acyl-sn-glycero-3-phosphoglycerol (n-C16:0) + H2O → Glycerophosphoglycerol + H+ + Hexadecanoate (n-C16:0)  (cytosol)
   Genes: B791_RS0115410 or B791_RS0113620 or WP_003655110.1 or B791_RS0115035 or B791_RS0113825

168. Lysophospholipase L1 (2-acylglycerophosphoglycerol, n-C16:1), EC 3.1.1.5
   1-Acyl-sn-glycero-3-phosphoglycerol (n-C16:1) + H2O → Glycerophosphoglycerol + H+ + Hexadecenoate (n-C16:1)  (cytosol)
   Genes: WP_003655110.1 or B791_RS0113620 or B791_RS0115410 or B791_RS0113825 or B791_RS0115035

169. Lysophospholipase L1 (2-acylglycerophosphoglycerol, n-C18:0), EC 3.1.1.5
   1-Acyl-sn-glycero-3-phosphoglycerol (n-C18:0) + H2O → Glycerophosphoglycerol + H+ + octadecanoate (n-C18:0)  (cytosol)
   Genes: WP_003655110.1 or B791_RS0113620 or B791_RS0115410 or B791_RS0113825 or B791_RS0115035

170. Lysophospholipase L1 (2-acylglycerophosphoglycerol, n-C18:1), EC 3.1.1.5
   1-Acyl-sn-glycero-3-phosphoglycerol (n-C18:1) + H2O → Glycerophosphoglycerol + H+ + octadecenoate (n-C18:1)  (cytosol)
   Genes: B791_RS0113825 or B791_RS0115035 or WP_003655110.1 or B791_RS0115410 or B791_RS0113620

171. Lysophospholipase L2 (2-acylglycerophosphotidate, n-C12:0), EC 3.1.1.5
   2-dodecanoyl-sn-glycerol 3-phosphate + H2O → laurate + Glycerol 3-phosphate + 2 H+  (cytosol)
   Genes: B791_RS0113620 or B791_RS0115410 or WP_003655110.1 or B791_RS0115035 or B791_RS0113825

172. Lysophospholipase L2 (2-acylglycerophosphotidate, n-C14:0), EC 3.1.1.5
   2-tetradecanoyl-sn-glycerol 3-phosphate + H2O → Glycerol 3-phosphate + 2 H+ + tetradecanoate (n-C14:0)  (cytosol)
   Genes: B791_RS0113825 or B791_RS0115035 or WP_003655110.1 or B791_RS0113620 or B791_RS0115410

173. Lysophospholipase L2 (2-acylglycerophosphotidate, n-C14:1), EC 3.1.1.5
   2-tetradec-7-enoyl-sn-glycerol 3-phosphate + H2O → Glycerol 3-phosphate + 2 H+ + tetradecenoate (n-C14:1)  (cytosol)
   Genes: B791_RS0113825 or B791_RS0115035 or WP_003655110.1 or B791_RS0113620 or B791_RS0115410

174. Lysophospholipase L2 (2-acylglycerophosphotidate, n-C16:0), EC 3.1.1.5
   2-hexadecanoyl-sn-glycerol 3-phosphate + H2O → Glycerol 3-phosphate + 2 H+ + Hexadecanoate (n-C16:0)  (cytosol)
   Genes: B791_RS0115410 or B791_RS0113620 or WP_003655110.1 or B791_RS0115035 or B791_RS0113825

175. Lysophospholipase L2 (2-acylglycerophosphotidate, n-C16:1), EC 3.1.1.5
   2-hexadec-9-enoyl-sn-glycerol 3-phosphate + H2O → Glycerol 3-phosphate + 2 H+ + Hexadecenoate (n-C16:1)  (cytosol)
   Genes: B791_RS0113825 or B791_RS0115035 or WP_003655110.1 or B791_RS0115410 or B791_RS0113620

176. Lysophospholipase L2 (2-acylglycerophosphotidate, n-C18:0), EC 3.1.1.5
   2-octadecanoyl-sn-glycerol 3-phosphate + H2O → Glycerol 3-phosphate + 2 H+ + octadecanoate (n-C18:0)  (cytosol)
   Genes: B791_RS0115410 or B791_RS0113620 or WP_003655110.1 or B791_RS0115035 or B791_RS0113825

177. Lysophospholipase L2 (2-acylglycerophosphotidate, n-C18:1), EC 3.1.1.5
   2-octadec-11-enoyl-sn-glycerol 3-phosphate + H2O → Glycerol 3-phosphate + 2 H+ + octadecenoate (n-C18:1)  (cytosol)
   Genes: B791_RS0113825 or B791_RS0115035 or WP_003655110.1 or B791_RS0113620 or B791_RS0115410

178. Lysophospholipase L2 (2-acylglycerophosphoethanolamine, n-C12:0), EC 3.1.1.5
   2-Acyl-sn-glycero-3-phosphoethanolamine (n-C12:0) + H2O → laurate + sn-Glycero-3-phosphoethanolamine + H+  (cytosol)
   Genes: B791_RS0115035 or B791_RS0113825 or B791_RS0113620 or B791_RS0115410 or WP_003655110.1

179. Lysophospholipase L2 (2-acylglycerophosphoethanolamine, n-C14:0), EC 3.1.1.5
   2-Acyl-sn-glycero-3-phosphoethanolamine (n-C14:0) + H2O → sn-Glycero-3-phosphoethanolamine + H+ + tetradecanoate (n-C14:0)  (cytosol)
   Genes: B791_RS0113825 or B791_RS0115035 or WP_003655110.1 or B791_RS0115410 or B791_RS0113620

180. Lysophospholipase L2 (2-acylglycerophosphoethanolamine, n-C14:1), EC 3.1.1.5
   2-Acyl-sn-glycero-3-phosphoethanolamine (n-C14:1) + H2O → sn-Glycero-3-phosphoethanolamine + H+ + tetradecenoate (n-C14:1)  (cytosol)
   Genes: B791_RS0113825 or B791_RS0115035 or WP_003655110.1 or B791_RS0113620 or B791_RS0115410

181. Lysophospholipase L2 (2-acylglycerophosphoethanolamine, n-C16:0), EC 3.1.1.5
   2-Acyl-sn-glycero-3-phosphoethanolamine (n-C16:0) + H2O → sn-Glycero-3-phosphoethanolamine + H+ + Hexadecanoate (n-C16:0)  (cytosol)
   Genes: WP_003655110.1 or B791_RS0115410 or B791_RS0113620 or B791_RS0113825 or B791_RS0115035

182. Lysophospholipase L2 (2-acylglycerophosphoethanolamine, n-C16:1), EC 3.1.1.5
   2-Acyl-sn-glycero-3-phosphoethanolamine (n-C16:1) + H2O → sn-Glycero-3-phosphoethanolamine + H+ + Hexadecenoate (n-C16:1)  (cytosol)
   Genes: B791_RS0113825 or B791_RS0115035 or WP_003655110.1 or B791_RS0115410 or B791_RS0113620

183. Lysophospholipase L2 (2-acylglycerophosphoethanolamine, n-C18:0), EC 3.1.1.5
   2-Acyl-sn-glycero-3-phosphoethanolamine (n-C18:0) + H2O → sn-Glycero-3-phosphoethanolamine + H+ + octadecanoate (n-C18:0)  (cytosol)
   Genes: B791_RS0113825 or B791_RS0115035 or WP_003655110.1 or B791_RS0115410 or B791_RS0113620

184. Lysophospholipase L2 (2-acylglycerophosphoethanolamine, n-C18:1), EC 3.1.1.5
   2-Acyl-sn-glycero-3-phosphoethanolamine (n-C18:1) + H2O → sn-Glycero-3-phosphoethanolamine + H+ + octadecenoate (n-C18:1)  (cytosol)
   Genes: B791_RS0113825 or B791_RS0115035 or WP_003655110.1 or B791_RS0115410 or B791_RS0113620

185. Lysophospholipase L2 (2-acylglycerophosphoglycerol, n-C12:0), EC 3.1.1.5
   2-Acyl-sn-glycero-3-phosphoglycerol (n-C12:0) + H2O → laurate + Glycerophosphoglycerol + H+  (cytosol)
   Genes: B791_RS0113620 or B791_RS0115410 or WP_003655110.1 or B791_RS0115035 or B791_RS0113825

186. Lysophospholipase L2 (2-acylglycerophosphoglycerol, n-C14:0), EC 3.1.1.5
   2-Acyl-sn-glycero-3-phosphoglycerol (n-C14:0) + H2O → Glycerophosphoglycerol + H+ + tetradecanoate (n-C14:0)  (cytosol)
   Genes: WP_003655110.1 or B791_RS0113620 or B791_RS0115410 or B791_RS0113825 or B791_RS0115035

187. Lysophospholipase L2 (2-acylglycerophosphoglycerol, n-C14:1), EC 3.1.1.5
   2-Acyl-sn-glycero-3-phosphoglycerol (n-C14:1) + H2O → Glycerophosphoglycerol + H+ + tetradecenoate (n-C14:1)  (cytosol)
   Genes: B791_RS0113825 or B791_RS0115035 or WP_003655110.1 or B791_RS0113620 or B791_RS0115410

188. Lysophospholipase L2 (2-acylglycerophosphoglycerol, n-C16:0), EC 3.1.1.5
   2-Acyl-sn-glycero-3-phosphoglycerol (n-C16:0) + H2O → Glycerophosphoglycerol + H+ + Hexadecanoate (n-C16:0)  (cytosol)
   Genes: B791_RS0113825 or B791_RS0115035 or WP_003655110.1 or B791_RS0113620 or B791_RS0115410

189. Lysophospholipase L2 (2-acylglycerophosphoglycerol, n-C16:1), EC 3.1.1.5
   2-Acyl-sn-glycero-3-phosphoglycerol (n-C16:1) + H2O → Glycerophosphoglycerol + H+ + Hexadecenoate (n-C16:1)  (cytosol)
   Genes: B791_RS0115035 or B791_RS0113825 or B791_RS0113620 or B791_RS0115410 or WP_003655110.1

190. Lysophospholipase L2 (2-acylglycerophosphoglycerol, n-C18:0), EC 3.1.1.5
   2-Acyl-sn-glycero-3-phosphoglycerol (n-C18:0) + H2O → Glycerophosphoglycerol + H+ + octadecanoate (n-C18:0)  (cytosol)
   Genes: B791_RS0113825 or B791_RS0115035 or WP_003655110.1 or B791_RS0115410 or B791_RS0113620

191. Lysophospholipase L2 (2-acylglycerophosphoglycerol, n-C18:1), EC 3.1.1.5
   2-Acyl-sn-glycero-3-phosphoglycerol (n-C18:1) + H2O → Glycerophosphoglycerol + H+ + octadecenoate (n-C18:1)  (cytosol)
   Genes: B791_RS0115035 or B791_RS0113825 or B791_RS0113620 or B791_RS0115410 or WP_003655110.1

192. CTP:N-methylethanolamine-phosphate cytidylyltransferase
   N-methylethanolaminium phosphate(1-) + CTP + H+ ⇌ CDP-N-methylethanolamine + Diphosphate  (cytosol)
   Genes: B791_RS0116170 or WP_017392269.1

193. Serine-phosphoethanolamine ethanolaminephosphohydrolase
   H2O + Serine phosphoethanolamine ⇌ O-phosphonatoethanaminium(1-) + H+ + L-serine  (cytosol)
   Genes: WP_017391190.1 or B791_RS0107245